# O-Antigen nucleotide sugar biosynthesis - Desulfovibrio sp. 86
KEGG pathway delf00541
Organism: Desulfovibrio sp. 86 (Prokaryotes > Bacteria > Thermodesulfobacteriota > Desulfovibrio)
Derived from the reference map by orthology, which does not show that the pathway is active here.
Only part of this genome's gene assignments is listed here.
Class: Metabolism > Glycan biosynthesis and metabolism

[ADP-LDmanHep biosynthesis, sedoheptulose-7P => ADP-LDmanHep (module M00064, complete in this genome)]
(1) Sedoheptulose 7-phosphate <=> D-glycero-beta-D-manno-Heptose 7-phosphate (R05645, EC 5.3.1.28). Catalysed by D-sedoheptulose 7-phosphate isomerase: gmhA (DESU86_0074).
(2) D-glycero-beta-D-manno-Heptose 7-phosphate => D-glycero-beta-D-manno-Heptose 1,7-bisphosphate. ATP + D-glycero-beta-D-manno-Heptose 7-phosphate <=> ADP + D-glycero-beta-D-manno-Heptose 1,7-bisphosphate (R05646, EC 2.7.1.167). Catalysed by D-beta-D-heptose 7-phosphate kinase / D-beta-D-heptose 1-phosphate adenosyltransferase: hldE (DESU86_3284).
(3) D-glycero-beta-D-manno-Heptose 1,7-bisphosphate => D-glycero-beta-D-manno-Heptose 1-phosphate. Reaction R05647.
(4) D-glycero-beta-D-manno-Heptose 1-phosphate => ADP-D-glycero-beta-D-manno-heptose. ATP + D-glycero-beta-D-manno-Heptose 1-phosphate <=> Diphosphate + ADP-D-glycero-beta-D-manno-heptose (R05644, EC 2.7.7.70). Catalysed by D-beta-D-heptose 7-phosphate kinase / D-beta-D-heptose 1-phosphate adenosyltransferase: hldE.
(5) ADP-D-glycero-beta-D-manno-heptose <=> ADP-L-glycero-beta-D-manno-heptose (R05176, EC 5.1.3.20). Catalysed by ADP-L-glycero-D-manno-heptose 6-epimerase: hldD (DESU86_0990).

[GDP-L-Fuc biosynthesis, GDP-Man => GDP-L-Fuc (module M01016, complete in this genome)]
(1) GDP-mannose => GDP-4-dehydro-6-deoxy-D-mannose. GDP-mannose <=> GDP-4-dehydro-6-deoxy-D-mannose + H2O (R00888, EC 4.2.1.47). Catalysed by GDPmannose 4,6-dehydratase: gmd (DESU86_2117).
(2) GDP-4-dehydro-6-deoxy-D-mannose => GDP-L-fucose. GDP-L-fucose + NADP+ <=> GDP-4-dehydro-6-deoxy-D-mannose + NADPH + H+ (R05692, EC 1.1.1.271). Catalysed by GDP-L-fucose synthase: fcl (DESU86_2116).

[CDP-Abe biosynthesis, Glc-1P => CDP-Abe (module M01030, partly present)]
(1) D-Glucose 1-phosphate <=> CDP-glucose. CTP + D-Glucose 1-phosphate <=> Diphosphate + CDP-glucose (R00956, EC 2.7.7.33). Catalysed by glucose-1-phosphate cytidylyltransferase: rfbF (DESU86_0554).
(2) CDP-glucose => CDP-4-dehydro-6-deoxy-D-glucose. CDP-glucose <=> CDP-4-dehydro-6-deoxy-D-glucose + H2O (R02426, EC 4.2.1.45). Catalysed by CDP-glucose 4,6-dehydratase: rfbG (DESU86_0555).
(3) CDP-4-dehydro-6-deoxy-D-glucose => CDP-4-dehydro-3,6-dideoxy-D-glucose. Reaction R03391 or R03392.
(4) CDP-4-dehydro-3,6-dideoxy-D-glucose => CDP-abequose. Reaction R08711.

[Further reactions]
- UDP-N-acetyl-alpha-D-glucosamine => UDP-2-acetamido-2,6-dideoxy-beta-L-arabino-hexos-4-ulose. UDP-N-acetyl-alpha-D-glucosamine <=> UDP-2-acetamido-2,6-dideoxy-beta-L-arabino-hexos-4-ulose + H2O (R09697, EC 4.2.1.115). Catalysed by UDP-N-acetylglucosamine 4,6-dehydratase: pseB (DESU86_2114).
- UDP-glucose => UDP-glucuronate. UDP-glucose + H2O + 2 NAD+ <=> UDP-glucuronate + 2 NADH + 2 H+ (R00286, EC 1.1.1.22). Catalysed by UDPglucose 6-dehydrogenase: tuaD (DESU86_0052).
- 2,4-Bis(acetamido)-2,4,6-trideoxy-beta-L-altropyranose => Pseudaminic acid. 2,4-Bis(acetamido)-2,4,6-trideoxy-beta-L-altropyranose + Phosphoenolpyruvate + H2O <=> Pseudaminic acid + Orthophosphate (R09841, EC 2.5.1.97). Catalysed by pseudaminic acid synthase: pseI (DESU86_2108).
- dTDP-glucose => dTDP-4-oxo-6-deoxy-D-glucose. dTDP-glucose <=> dTDP-4-oxo-6-deoxy-D-glucose + H2O (R06513, EC 4.2.1.46). Catalysed by dTDP-glucose 4,6-dehydratase: rmlB (DESU86_2324).
- 3-Deoxy-D-manno-octulosonate => CMP-3-deoxy-D-manno-octulosonate. CTP + 3-Deoxy-D-manno-octulosonate <=> Diphosphate + CMP-3-deoxy-D-manno-octulosonate (R03351, EC 2.7.7.38). Catalysed by 3-deoxy-manno-octulosonate cytidylyltransferase (CMP-KDO synthetase): kdsB (DESU86_1140).
- Sedoheptulose 7-phosphate <=> D-glycero-alpha-D-manno-Heptose 7-phosphate (R09769, EC 5.3.1.28). Catalysed by D-sedoheptulose 7-phosphate isomerase: gmhA.
- UDP-N-acetyl-alpha-D-glucosamine <=> UDP-N-acetyl-D-mannosamine (R00420, EC 5.1.3.14). Catalysed by UDP-N-acetylglucosamine 2-epimerase (non-hydrolysing): wecB (DESU86_1542).
- D-Mannose 1-phosphate <=> GDP-mannose. GTP + D-Mannose 1-phosphate <=> Diphosphate + GDP-mannose (R00885, EC 2.7.7.13). Catalysed by mannose-1-phosphate guanylyltransferase / mannose-6-phosphate isomerase: xanB (DESU86_2118).
- D-Glucose 1-phosphate <=> UDP-glucose. UTP + D-Glucose 1-phosphate <=> Diphosphate + UDP-glucose (R00289, EC 2.7.7.9). Catalysed by UTP--glucose-1-phosphate uridylyltransferase: gtaB (DESU86_2651).
- N-Acetyl-alpha-D-glucosamine 1-phosphate => UDP-N-acetyl-alpha-D-glucosamine. UTP + N-Acetyl-alpha-D-glucosamine 1-phosphate <=> Diphosphate + UDP-N-acetyl-alpha-D-glucosamine (R00416, EC 2.7.7.23). Catalysed by bifunctional UDP-N-acetylglucosamine pyrophosphorylase / glucosamine-1-phosphate N-acetyltransferase: glmU (DESU86_2538).

[Modules complete in this genome]
- ADP-LDmanHep biosynthesis, sedoheptulose-7P => ADP-LDmanHep (M00064)
- dTDP-L-Rha biosynthesis, Glc-1P => dTDP-L-Rha (M00793)
- GDP-L-Fuc biosynthesis, GDP-Man => GDP-L-Fuc (M01016)
